Metabolic pathways - Onthophagus taurus (bull-headed dung beetle) (part 2 of 9)
KEGG pathway otu01100
Organism: Onthophagus taurus (bull-headed dung beetle) (Eukaryotes > Animals > Insects > Coleoptera)
Projected from a reference pathway through KEGG orthologs, so not all of it need apply to this organism.

[De novo purine biosynthesis, PRPP + glutamine => IMP (module M00048, complete in this genome)]
11) 1-(5'-Phosphoribosyl)-5-formamido-4-imidazolecarboxamide <=> IMP. IMP + H2O <=> 1-(5'-Phosphoribosyl)-5-formamido-4-imidazolecarboxamide (R01127, EC 3.5.4.10). Catalysed by phosphoribosylaminoimidazolecarboxamide formyltransferase / IMP cyclohydrolase: 111428193.

[Glycolysis (Embden-Meyerhof pathway), glucose => pyruvate (module M00001, complete in this genome)]
1) alpha-D-Glucose <=> alpha-D-Glucose 6-phosphate. ATP + alpha-D-Glucose <=> ADP + alpha-D-Glucose 6-phosphate (R01786, EC 2.7.1.1). Catalysed by hexokinase: 111413193, 111413194.
2) alpha-D-Glucose 6-phosphate <=> D-Fructose 6-phosphate. Reaction R13199 (Pgi), as in step 9 of module M00004.
3) D-Fructose 6-phosphate <=> D-Fructose 1,6-bisphosphate. ATP + D-Fructose 6-phosphate <=> ADP + D-Fructose 1,6-bisphosphate (R00756, EC 2.7.1.11). Catalysed by 6-phosphofructokinase 1: Pfk (111416377).
4) D-Fructose 1,6-bisphosphate <=> Glycerone phosphate + D-Glyceraldehyde 3-phosphate (R01068, EC 4.1.2.13). Catalysed by fructose-bisphosphate aldolase, class I: 111413911, Ald1 (111419934).
5) Glycerone phosphate <=> D-Glyceraldehyde 3-phosphate. D-Glyceraldehyde 3-phosphate <=> Glycerone phosphate (R01015, EC 5.3.1.1). Catalysed by triosephosphate isomerase (TIM): Tpi (111427533).
6) D-Glyceraldehyde 3-phosphate <=> 3-Phospho-D-glyceroyl phosphate. D-Glyceraldehyde 3-phosphate + Orthophosphate + NAD+ <=> 3-Phospho-D-glyceroyl phosphate + NADH + H+ (R01061, EC 1.2.1.12). Catalysed by glyceraldehyde 3-phosphate dehydrogenase (phosphorylating): 111413560, 111426390.
7) 3-Phospho-D-glyceroyl phosphate <=> 3-Phospho-D-glycerate. ATP + 3-Phospho-D-glycerate <=> ADP + 3-Phospho-D-glyceroyl phosphate (R01512, EC 2.7.2.3). Catalysed by phosphoglycerate kinase: Pgk (111414119).
8) 3-Phospho-D-glycerate <=> 2-Phospho-D-glycerate. 2-Phospho-D-glycerate <=> 3-Phospho-D-glycerate (R01518, EC 5.4.2.11). Catalysed by 2,3-bisphosphoglycerate-dependent phosphoglycerate mutase: 111414109, 111425314.
9) 2-Phospho-D-glycerate <=> Phosphoenolpyruvate. 2-Phospho-D-glycerate <=> Phosphoenolpyruvate + H2O (R00658, EC 4.2.1.11). Catalysed by enolase 1/2/3: 111420826, 111428818.
10) Phosphoenolpyruvate <=> Pyruvate. ATP + Pyruvate <=> ADP + Phosphoenolpyruvate (R00200, EC 2.7.1.40). Catalysed by pyruvate kinase: 111417518, 111417519, 111417520, 111421510.

[Leucine degradation, leucine => acetoacetate + acetyl-CoA (module M00036, complete in this genome)]
1) L-Leucine <=> 4-Methyl-2-oxopentanoate. L-Leucine + 2-Oxoglutarate <=> 4-Methyl-2-oxopentanoate + L-Glutamate (R01090, EC 2.6.1.42). Catalysed by branched-chain amino acid aminotransferase: Bcat (111413669).
2) 4-Methyl-2-oxopentanoate + Enzyme N6-(lipoyl)lysine => [Dihydrolipoyllysine-residue (2-methylpropanoyl)transferase] S-(3-methylbutanoyl)dihydrolipoyllysine. 4-Methyl-2-oxopentanoate + Thiamin diphosphate <=> 3-Methyl-1-hydroxybutyl-ThPP + CO2 (R07601, EC 1.2.4.4). Catalysed by 2-oxoisovalerate dehydrogenase E1 component subunit alpha: BckdhA (111422278); 2-oxoisovalerate dehydrogenase E1 component subunit beta: BckdhB (111414453). Then: 3-Methyl-1-hydroxybutyl-ThPP + Enzyme N6-(lipoyl)lysine <=> [Dihydrolipoyllysine-residue (2-methylpropanoyl)transferase] S-(3-methylbutanoyl)dihydrolipoyllysine + Thiamin diphosphate (R07602, EC 1.2.4.4). Catalysed by 2-oxoisovalerate dehydrogenase E1 component subunit alpha: BckdhA; 2-oxoisovalerate dehydrogenase E1 component subunit beta: BckdhB.
3) [Dihydrolipoyllysine-residue (2-methylpropanoyl)transferase] S-(3-methylbutanoyl)dihydrolipoyllysine <=> 3-Methylbutanoyl-CoA + Enzyme N6-(dihydrolipoyl)lysine. 3-Methylbutanoyl-CoA + Enzyme N6-(dihydrolipoyl)lysine <=> CoA + [Dihydrolipoyllysine-residue (2-methylpropanoyl)transferase] S-(3-methylbutanoyl)dihydrolipoyllysine (R04097, EC 2.3.1.168). Catalysed by 2-oxoisovalerate dehydrogenase E2 component (dihydrolipoyl transacylase): Dbct (111413877).
4) Enzyme N6-(dihydrolipoyl)lysine <=> Enzyme N6-(lipoyl)lysine. Reaction R07618 (111429238), as in step 6 of module M00009.
5) From the product of step 3: 3-Methylbutanoyl-CoA <=> 3-Methylcrotonyl-CoA. 3-Methylbutanoyl-CoA + FAD <=> 3-Methylcrotonyl-CoA + FADH2 (R04095, EC 1.3.8.4, 1.3.8.7). Catalysed by acyl-CoA dehydrogenase: 111426109, 111426863; isovaleryl-CoA dehydrogenase: 111414725.
6) 3-Methylcrotonyl-CoA <=> 3-Methylglutaconyl-CoA. ATP + 3-Methylcrotonyl-CoA + HCO3- <=> ADP + Orthophosphate + 3-Methylglutaconyl-CoA (R04138, EC 6.4.1.4). Catalysed by 3-methylcrotonyl-CoA carboxylase alpha subunit: Mccc1 (111423746); 3-methylcrotonyl-CoA carboxylase beta subunit: Mccc2 (111417719).
7) 3-Methylglutaconyl-CoA <=> (S)-3-Hydroxy-3-methylglutaryl-CoA. (S)-3-Hydroxy-3-methylglutaryl-CoA <=> 3-Methylglutaconyl-CoA + H2O (R02085, EC 4.2.1.18). Catalysed by methylglutaconyl-CoA hydratase: 111426405.
8) (S)-3-Hydroxy-3-methylglutaryl-CoA <=> Acetoacetate. (S)-3-Hydroxy-3-methylglutaryl-CoA <=> Acetyl-CoA + Acetoacetate (R01360, EC 4.1.3.4). Catalysed by hydroxymethylglutaryl-CoA lyase: Hmgcl (111425671).

[Gluconeogenesis, oxaloacetate => fructose-6P (module M00003, complete in this genome)]
1) Oxaloacetate <=> Phosphoenolpyruvate. GTP + Oxaloacetate <=> GDP + Phosphoenolpyruvate + CO2 (R00431, EC 4.1.1.32). Catalysed by phosphoenolpyruvate carboxykinase (GTP): 111413552, 111413739, 111413740, 111417673. Alternatively: ITP + Oxaloacetate <=> IDP + Phosphoenolpyruvate + CO2 (R00726, EC 4.1.1.32). Catalysed by phosphoenolpyruvate carboxykinase (GTP): 111413552, 111413739, 111413740, 111417673.
2) Phosphoenolpyruvate <=> 2-Phospho-D-glycerate. Reaction R00658 (111420826, 111428818), as in step 9 of module M00001.
3) 2-Phospho-D-glycerate <=> 3-Phospho-D-glycerate. Reaction R01518 (111414109, 111425314), as in step 8 of module M00001.
4) 3-Phospho-D-glycerate <=> 3-Phospho-D-glyceroyl phosphate. Reaction R01512 (Pgk), as in step 7 of module M00001.
5) 3-Phospho-D-glyceroyl phosphate <=> D-Glyceraldehyde 3-phosphate. Reaction R01061 (111413560, 111426390), as in step 6 of module M00001.
6) D-Glyceraldehyde 3-phosphate <=> Glycerone phosphate. Reaction R01015 (Tpi), as in step 5 of module M00001.
7) Glycerone phosphate + D-Glyceraldehyde 3-phosphate <=> D-Fructose 1,6-bisphosphate. Reaction R01068 (111413911, Ald1), as in step 4 of module M00001.
8) D-Fructose 1,6-bisphosphate <=> D-Fructose 6-phosphate. D-Fructose 1,6-bisphosphate + H2O <=> D-Fructose 6-phosphate + Orthophosphate (R00762, EC 3.1.3.11). Catalysed by fructose-1,6-bisphosphatase I: fbp (111421506), 111421508.

[Adenine ribonucleotide degradation, AMP => Urate (module M00958, complete in this genome)]
1) AMP <=> IMP. AMP + H2O <=> IMP + Ammonia (R00181, EC 3.5.4.6). Catalysed by AMP deaminase: AMPdeam (111420941).
2) IMP <=> Inosine. IMP + H2O <=> Inosine + Orthophosphate (R01126, EC 3.1.3.5). Catalysed by 5'-nucleotidase: 111419375, Nt5b (111428533); 5'-nucleotidase: 111413964, 111413967, 111419554, 111421459, 111421670, 111421672, 111422610, 111423281, 111426089, 111426126, 111426583, 111429359, 139429133, 139429711, 139429753.
3) From the substrate of step 1: AMP <=> Adenosine. AMP + H2O <=> Adenosine + Orthophosphate (R00183, EC 3.1.3.5). Catalysed by 5'-nucleotidase: 111419375, Nt5b; 5'-nucleotidase: 111413964, 111413967, 111419554, 111421459, 111421670, 111421672, 111422610, 111423281, 111426089, 111426126, 111426583, 111429359, 139429133, 139429711, 139429753.
4) Adenosine <=> Inosine. Adenosine + H2O <=> Inosine + Ammonia (R01560, EC 3.5.4.4). Catalysed by adenosine deaminase: 111417667; adenosine deaminase CECR1: 111427636.
5) Inosine <=> Hypoxanthine. Inosine + Orthophosphate <=> Hypoxanthine + alpha-D-Ribose 1-phosphate (R01863, EC 2.4.2.1). Catalysed by purine-nucleoside phosphorylase: 111415531, 111415537, 111422642.
6) Hypoxanthine <=> Xanthine. Hypoxanthine + NAD+ + H2O <=> Xanthine + NADH + H+ (R01768, EC 1.17.1.4). Catalysed by xanthine dehydrogenase/oxidase: ry (111413388), 111425273, 111425274. Alternatively: Hypoxanthine + Oxygen + H2O <=> Xanthine + Hydrogen peroxide (R01769, EC 1.17.3.2). Catalysed by xanthine dehydrogenase/oxidase: ry, 111425273, 111425274.
7) Xanthine <=> Urate. Xanthine + NAD+ + H2O <=> Urate + NADH + H+ (R02103, EC 1.17.1.4). Catalysed by xanthine dehydrogenase/oxidase: ry, 111425273, 111425274. Alternatively: Xanthine + H2O + Oxygen <=> Urate + Hydrogen peroxide (R02107, EC 1.17.3.2). Catalysed by xanthine dehydrogenase/oxidase: ry, 111425273, 111425274.

[Deoxyribonucleotide biosynthesis, ADP/GDP/CDP/UDP => dATP/dGTP/dCTP/dUTP (module M00053, complete in this genome)]
1) ADP <=> dADP. dADP + Thioredoxin disulfide + H2O <=> Thioredoxin + ADP (R02017, EC 1.17.4.1). Catalysed by ribonucleoside-diphosphate reductase subunit M1: 111419477; ribonucleoside-diphosphate reductase subunit M2: RnrS (111413236).
2) dADP <=> dATP. ATP + dADP <=> ADP + dATP (R01137, EC 2.7.4.6). Catalysed by nucleoside-diphosphate kinase: 111417244, nmdyn-D7 (111422322), 111422323, 111426147, awd (111427370).
3) New starting compound: GDP <=> dGDP. dGDP + Thioredoxin disulfide + H2O <=> GDP + Thioredoxin (R02019, EC 1.17.4.1). Catalysed by ribonucleoside-diphosphate reductase subunit M1: 111419477; ribonucleoside-diphosphate reductase subunit M2: RnrS.
4) dGDP <=> dGTP. ATP + dGDP <=> ADP + dGTP (R01857, EC 2.7.4.6). Catalysed by nucleoside-diphosphate kinase: 111417244, nmdyn-D7, 111422323, 111426147, awd.
5) New starting compound: CDP <=> dCDP. dCDP + Thioredoxin disulfide + H2O <=> Thioredoxin + CDP (R02024, EC 1.17.4.1). Catalysed by ribonucleoside-diphosphate reductase subunit M1: 111419477; ribonucleoside-diphosphate reductase subunit M2: RnrS.
6) dCDP <=> dCTP. ATP + dCDP <=> ADP + dCTP (R02326, EC 2.7.4.6). Catalysed by nucleoside-diphosphate kinase: 111417244, nmdyn-D7, 111422323, 111426147, awd.
7) New starting compound: UDP <=> dUDP. dUDP + Thioredoxin disulfide + H2O <=> Thioredoxin + UDP (R02018, EC 1.17.4.1). Catalysed by ribonucleoside-diphosphate reductase subunit M1: 111419477; ribonucleoside-diphosphate reductase subunit M2: RnrS.
8) dUDP <=> dUTP. ATP + dUDP <=> ADP + dUTP (R02331, EC 2.7.4.6). Catalysed by nucleoside-diphosphate kinase: 111417244, nmdyn-D7, 111422323, 111426147, awd.

[Glucuronate pathway (uronate pathway) (module M00014, complete in this genome)]
1) UDP-glucose <=> UDP-glucuronate. UDP-glucose + H2O + 2 NAD+ <=> UDP-glucuronate + 2 NADH + 2 H+ (R00286, EC 1.1.1.22). Catalysed by UDPglucose 6-dehydrogenase: sgl (111427265).
2) UDP-glucuronate <=> beta-D-Glucuronoside. UDP-glucuronate + ROH <=> UDP + beta-D-Glucuronoside (R01383, EC 2.4.1.17). Catalysed by glucuronosyltransferase: 111414256, 111414926, 111416044, 111416174, 111416175, 111416176, 111418247, 111418248, 111418249, 111418251, 111419485, 111419813, 111419822, 111419831, 111419906, 111419923, 111420121, 111420122, 111424190, 111424203, 111424218, 111424221, 111424230, 139430519, 139431707, 139431708.
3) beta-D-Glucuronoside <=> D-Glucuronate. H2O + beta-D-Glucuronoside <=> D-Glucuronate + Alcohol (R01478, EC 3.2.1.31). Catalysed by beta-glucuronidase: 111426118.
4) D-Glucuronate <=> L-Gulonate. L-Gulonate + NADP+ <=> D-Glucuronate + NADPH + H+ (R01481, EC 1.1.1.2). Catalysed by alcohol dehydrogenase (NADP+): 111414012, 111421923, 111429114.
5) L-Gulonate <=> 3-Dehydro-L-gulonate. L-Gulonate + NAD+ <=> 3-Dehydro-L-gulonate + NADH + H+ (R02640, EC 1.1.1.45). Catalysed by L-gulonate 3-dehydrogenase: Had1 (111416084).
6) 3-Dehydro-L-gulonate <=> L-Xylulose. Reaction R01905. No gene is listed for this step.
7) L-Xylulose <=> Xylitol. Xylitol + NADP+ <=> L-Xylulose + NADPH + H+ (R01904, EC 1.1.1.10). Catalysed by L-xylulose reductase: 111426462.
8) Xylitol <=> D-Xylulose. Xylitol + NAD+ <=> D-Xylulose + NADH + H+ (R01896, EC 1.1.1.14). Catalysed by L-iditol 2-dehydrogenase: 111424015.
9) D-Xylulose <=> D-Xylulose 5-phosphate. ATP + D-Xylulose <=> ADP + D-Xylulose 5-phosphate (R01639, EC 2.7.1.17). Catalysed by xylulokinase: 111429123.

[Ubiquinone biosynthesis, eukaryotes, 4-hydroxybenzoate + polyprenyl-PP => ubiquinone (module M00128, complete in this genome)]
1) 4-Hydroxybenzoate + all-trans-Polyprenyl diphosphate <=> 4-Hydroxy-3-polyprenylbenzoate. all-trans-Polyprenyl diphosphate + 4-Hydroxybenzoate <=> 4-Hydroxy-3-polyprenylbenzoate + Diphosphate (R05000, EC 2.5.1.39). Catalysed by 4-hydroxybenzoate polyprenyltransferase: Coq2 (111414675).
2) 4-Hydroxy-3-polyprenylbenzoate <=> 3,4-Dihydroxy-5-polyprenylbenzoate. 4-Hydroxy-3-polyprenylbenzoate + 2 Reduced [2Fe-2S] ferredoxin + Oxygen + 2 H+ <=> 3,4-Dihydroxy-5-polyprenylbenzoate + 2 Oxidized [2Fe-2S] ferredoxin + H2O (R08770, EC 1.14.15.45). Catalysed by 4-hydroxy-3-polyprenylbenzoate 5-hydroxylase / 2-methoxy-6-polyprenylphenol 4-hydroxylase: 111415045.
3) 3,4-Dihydroxy-5-polyprenylbenzoate <=> 3-Methoxy-4-hydroxy-5-polyprenylbenzoate. 3,4-Dihydroxy-5-polyprenylbenzoate + S-Adenosyl-L-methionine <=> 3-Methoxy-4-hydroxy-5-polyprenylbenzoate + S-Adenosyl-L-homocysteine (R08771, EC 2.1.1.114). Catalysed by polyprenyldihydroxybenzoate methyltransferase / 3-demethylubiquinol 3-O-methyltransferase: 111414825, Coq3 (111422786).
4) 3-Methoxy-4-hydroxy-5-polyprenylbenzoate <=> 2-Polyprenyl-6-methoxyphenol. 3-Methoxy-4-hydroxy-5-polyprenylbenzoate <=> 2-Polyprenyl-6-methoxyphenol + CO2 (R08772, EC 4.1.1.130). Catalysed by 4-hydroxy-3-methoxy-5-polyprenylbenzoate decarboxylase: 111419335.
5) 2-Polyprenyl-6-methoxyphenol <=> 2-Methoxy-6-all-trans-polyprenyl-1,4-benzoquinol. 2-Polyprenyl-6-methoxyphenol + 2 Reduced [2Fe-2S] ferredoxin + Oxygen + 2 H+ <=> 2-Methoxy-6-all-trans-polyprenyl-1,4-benzoquinol + 2 Oxidized [2Fe-2S] ferredoxin + H2O (R13426, EC 1.14.15.46). Catalysed by 4-hydroxy-3-polyprenylbenzoate 5-hydroxylase / 2-methoxy-6-polyprenylphenol 4-hydroxylase: 111415045.
6) 2-Methoxy-6-all-trans-polyprenyl-1,4-benzoquinol <=> 5-Methoxy-2-methyl-3-(all-trans-polyprenyl)benzene-1,4-diol. S-Adenosyl-L-methionine + 2-Methoxy-6-all-trans-polyprenyl-1,4-benzoquinol <=> S-Adenosyl-L-homocysteine + 5-Methoxy-2-methyl-3-(all-trans-polyprenyl)benzene-1,4-diol (R09737, EC 2.1.1.201). Catalysed by 2-methoxy-6-polyprenyl-1,4-benzoquinol methylase: Coq5 (111414096).
7) 5-Methoxy-2-methyl-3-(all-trans-polyprenyl)benzene-1,4-diol => 2-Polyprenyl-3-methyl-6-methoxy-1,4-benzoquinone. Reaction R13456. No gene is listed for this step.
8) 2-Polyprenyl-3-methyl-6-methoxy-1,4-benzoquinone <=> 2-Polyprenyl-3-methyl-5-hydroxy-6-methoxy-1,4-benzoquinone. 2-Polyprenyl-3-methyl-6-methoxy-1,4-benzoquinone + NADH + Oxygen <=> 2-Polyprenyl-3-methyl-5-hydroxy-6-methoxy-1,4-benzoquinone + NAD+ + H2O (R13408, EC 1.14.13.253). Catalysed by 3-demethoxyubiquinone 3-hydroxylase (NADH): Coq7 (111424727).
9) 2-Polyprenyl-3-methyl-5-hydroxy-6-methoxy-1,4-benzoquinone <=> Ubiquinone. 2-Polyprenyl-3-methyl-5-hydroxy-6-methoxy-1,4-benzoquinone + S-Adenosyl-L-methionine <=> Ubiquinone + S-Adenosyl-L-homocysteine (R08781, EC 2.1.1.64). Catalysed by polyprenyldihydroxybenzoate methyltransferase / 3-demethylubiquinol 3-O-methyltransferase: 111414825, Coq3.

[Heme biosynthesis, animals and fungi, glycine => heme (module M00868, complete in this genome)]
1) Glycine <=> 5-Aminolevulinate. Succinyl-CoA + Glycine <=> 5-Aminolevulinate + CoA + CO2 (R00830, EC 2.3.1.37). Catalysed by 5-aminolevulinate synthase: Alas (111425416).
2) 5-Aminolevulinate <=> Porphobilinogen. 2 5-Aminolevulinate <=> Porphobilinogen + 2 H2O (R00036, EC 4.2.1.24). Catalysed by porphobilinogen synthase: Pbgs (111413343).
3) Porphobilinogen <=> Hydroxymethylbilane. 4 Porphobilinogen + H2O <=> Hydroxymethylbilane + 4 Ammonia (R00084, EC 2.5.1.61). Catalysed by hydroxymethylbilane synthase: l(3)02640 (111423257).
4) Hydroxymethylbilane <=> Uroporphyrinogen III. Hydroxymethylbilane <=> Uroporphyrinogen III + H2O (R03165, EC 4.2.1.75). Catalysed by uroporphyrinogen-III synthase: 111421560.
5) Uroporphyrinogen III <=> Coproporphyrinogen III. Uroporphyrinogen III <=> Coproporphyrinogen III + 4 CO2 (R03197, EC 4.1.1.37). Catalysed by uroporphyrinogen decarboxylase: Urod (111414169).
6) Coproporphyrinogen III <=> Protoporphyrinogen IX. Reaction R03220. No gene is listed for this step.
7) Protoporphyrinogen IX <=> Protoporphyrin. Protoporphyrinogen IX + 3 Oxygen <=> Protoporphyrin + 3 Hydrogen peroxide (R03222, EC 1.3.3.4). Catalysed by protoporphyrinogen/coproporphyrinogen III oxidase: Ppox (111418298).
8) Protoporphyrin <=> Heme. Protoporphyrin + Fe2+ <=> Heme + 2 H+ (R00310, EC 4.98.1.1). Catalysed by protoporphyrin/coproporphyrin ferrochelatase: FeCH (111428007).

[Juvenile hormone biosynthesis, insects, farnesyl-PP => juvenile hormone III (module M01047, complete in this genome)]
1) trans,trans-Farnesyl diphosphate <=> (2E,6E)-Farnesol. trans,trans-Farnesyl diphosphate + 2 H2O <=> (2E,6E)-Farnesol + 2 Orthophosphate (R08144, EC 3.1.3.-). Catalysed by farnesyl diphosphate phosphatase: 111415051, 111426585.
2) (2E,6E)-Farnesol <=> 2-trans,6-trans-Farnesal. (2E,6E)-Farnesol + NADP+ <=> 2-trans,6-trans-Farnesal + NADPH + H+ (R03264, EC 1.1.1.216). Catalysed by NADP+-dependent farnesol dehydrogenase: 111415350, 111415382, 111415499, 111415506, 111416398, 111416648, 111416654, 111416722, 111416750, 111421109, 111423098, 111426991, 111429104, 139430921.
3) 2-trans,6-trans-Farnesal <=> Farnesoic acid. 2-trans,6-trans-Farnesal + NAD+ + H2O <=> Farnesoic acid + NADH + H+ (R08146, EC 1.2.1.3). Catalysed by aldehyde dehydrogenase (NAD+): 111413352, 111416185, 111416186, 111416410, 111420146, 111422296.
4) Farnesoic acid <=> Methyl farnesoate. Farnesoic acid + S-Adenosyl-L-methionine <=> Methyl farnesoate + S-Adenosyl-L-homocysteine (R08147, EC 2.1.1.325). Catalysed by juvenile hormone-III synthase: 111413176, 111415253, 111415254, 111415261, 111417467, 111419254, 111419255, 111419258, 111419260, 111422332, 111424067, 111424192, 111424222, 111424237, 111424238, 111424239, 139432133, 139432134.
5) Methyl farnesoate <=> Juvenile hormone III. Methyl farnesoate + [Reduced NADPH---hemoprotein reductase] + Oxygen <=> Juvenile hormone III + [Oxidized NADPH---hemoprotein reductase] + H2O (R08148, EC 1.14.14.127). Catalysed by methyl farnesoate epoxidase / farnesoate epoxidase: 111425794.
6) From the product of step 3: Farnesoic acid <=> Juvenile hormone III acid. Farnesoic acid + [Reduced NADPH---hemoprotein reductase] + Oxygen <=> Juvenile hormone III acid + [Oxidized NADPH---hemoprotein reductase] + H2O (R10925, EC 1.14.14.128). Catalysed by methyl farnesoate epoxidase / farnesoate epoxidase: 111425794.
7) Juvenile hormone III acid <=> Juvenile hormone III. Juvenile hormone III acid + S-Adenosyl-L-methionine <=> Juvenile hormone III + S-Adenosyl-L-homocysteine (R08151, EC 2.1.1.325). Catalysed by juvenile hormone-III synthase: 111413176, 111415253, 111415254, 111415261, 111417467, 111419254, 111419255, 111419258, 111419260, 111422332, 111424067, 111424192, 111424222, 111424237, 111424238, 111424239, 139432133, 139432134.

[Pyrimidine degradation, uracil => beta-alanine, thymine => 3-aminoisobutanoate (module M00046, complete in this genome)]
1) Uracil <=> 5,6-Dihydrouracil. 5,6-Dihydrouracil + NADP+ <=> Uracil + NADPH + H+ (R00978, EC 1.3.1.2). Catalysed by dihydropyrimidine dehydrogenase (NADP+): su(r) (111423597).
2) 5,6-Dihydrouracil <=> 3-Ureidopropionate. 5,6-Dihydrouracil + H2O <=> 3-Ureidopropionate (R02269, EC 3.5.2.2). Catalysed by dihydropyrimidinase: CRMP (111425686).
3) 3-Ureidopropionate <=> beta-Alanine. 3-Ureidopropionate + H2O <=> beta-Alanine + CO2 + Ammonia (R00905, EC 3.5.1.6). Catalysed by beta-ureidopropionase: 111417085.
4) New starting compound: Thymine <=> (R)-5,6-Dihydrothymine. (R)-5,6-Dihydrothymine + NADP+ <=> Thymine + NADPH + H+ (R01415, EC 1.3.1.2). Catalysed by dihydropyrimidine dehydrogenase (NADP+): su(r).
5) (R)-5,6-Dihydrothymine <=> (R)-3-Ureidoisobutyrate. (R)-5,6-Dihydrothymine + H2O <=> (R)-3-Ureidoisobutyrate (R03055, EC 3.5.2.2). Catalysed by dihydropyrimidinase: CRMP.
6) (R)-3-Ureidoisobutyrate <=> (R)-3-Amino-2-methylpropanoate. (R)-3-Ureidoisobutyrate + H2O <=> (R)-3-Amino-2-methylpropanoate + CO2 + Ammonia (R04666, EC 3.5.1.6). Catalysed by beta-ureidopropionase: 111417085.

[Malonate semialdehyde pathway, propanoyl-CoA => acetyl-CoA (module M00013, complete in this genome)]
1) Propanoyl-CoA <=> Propenoyl-CoA. Electron-transferring flavoprotein + Propanoyl-CoA <=> Reduced electron-transferring flavoprotein + Propenoyl-CoA (R04432, EC 1.3.8.1). Catalysed by butyryl-CoA dehydrogenase: Arc42, 111426704.
2) Propenoyl-CoA <=> 3-Hydroxypropionyl-CoA. 3-Hydroxypropionyl-CoA <=> Propenoyl-CoA + H2O (R03045, EC 4.2.1.17). Catalysed by enoyl-CoA hydratase: 111421263; enoyl-CoA hydratase / long-chain 3-hydroxyacyl-CoA dehydrogenase: Mtpalpha.
3) 3-Hydroxypropionyl-CoA <=> 3-Hydroxypropanoate. 3-Hydroxypropanoate + CoA <=> 3-Hydroxypropionyl-CoA + H2O (R03158, EC 3.1.2.4). Catalysed by 3-hydroxyisobutyryl-CoA hydrolase: Hibch (111418605).
4) 3-Hydroxypropanoate <=> 3-Oxopropanoate. 3-Hydroxypropanoate + NAD+ <=> 3-Oxopropanoate + NADH + H+ (R01608, EC 1.1.1.59). Catalysed by 3-hydroxyisobutyrate/3-hydroxypropionate dehydrogenase: 111424539.
5) 3-Oxopropanoate <=> Acetyl-CoA. 3-Oxopropanoate + CoA + NAD+ <=> Acetyl-CoA + CO2 + NADH + H+ (R00705, EC 1.2.1.18, 1.2.1.27). Catalysed by malonate-semialdehyde dehydrogenase (acetylating) / methylmalonate-semialdehyde dehydrogenase: 111413288. Alternatively: 3-Oxopropanoate + CoA + NADP+ <=> Acetyl-CoA + CO2 + NADPH + H+ (R00706, EC 1.2.1.18). Catalysed by malonate-semialdehyde dehydrogenase (acetylating) / methylmalonate-semialdehyde dehydrogenase: 111413288.

[C5 isoprenoid biosynthesis, mevalonate pathway (module M00095, complete in this genome)]
1) Acetyl-CoA <=> Acetoacetyl-CoA. Reaction R00238 (Acat1, Acat2, yip2, Mtpbeta), as in step 28 of module M00087.
2) Acetoacetyl-CoA + Acetyl-CoA <=> (S)-3-Hydroxy-3-methylglutaryl-CoA. (S)-3-Hydroxy-3-methylglutaryl-CoA + CoA <=> Acetyl-CoA + H2O + Acetoacetyl-CoA (R01978, EC 2.3.3.10). Catalysed by hydroxymethylglutaryl-CoA synthase: Hmgs (111424604).
3) (S)-3-Hydroxy-3-methylglutaryl-CoA <=> (R)-Mevalonate. Reaction R02082. No gene is listed for this step.
4) (R)-Mevalonate <=> (R)-5-Phosphomevalonate. ATP + (R)-Mevalonate <=> ADP + (R)-5-Phosphomevalonate (R02245, EC 2.7.1.36). Catalysed by mevalonate kinase: Mvk (111417853).
5) (R)-5-Phosphomevalonate <=> (R)-5-Diphosphomevalonate. ATP + (R)-5-Phosphomevalonate <=> ADP + (R)-5-Diphosphomevalonate (R03245, EC 2.7.4.2). Catalysed by phosphomevalonate kinase: 111418919.
6) (R)-5-Diphosphomevalonate <=> Isopentenyl diphosphate. ATP + (R)-5-Diphosphomevalonate <=> ADP + Orthophosphate + Isopentenyl diphosphate + CO2 (R01121, EC 4.1.1.33). Catalysed by diphosphomevalonate decarboxylase: Mvd (111421074).
7) Isopentenyl diphosphate <=> Dimethylallyl diphosphate (R01123, EC 5.3.3.2). Catalysed by isopentenyl-diphosphate Delta-isomerase: Idi (111420897).

[Tetrahydrobiopterin biosynthesis, GTP => BH4 (module M00842, complete in this genome)]
1) GTP <=> Formamidopyrimidine nucleoside triphosphate. GTP + H2O <=> Formamidopyrimidine nucleoside triphosphate (R00428, EC 3.5.4.16). Catalysed by GTP cyclohydrolase IA: 111414554, 111414558.
2) Formamidopyrimidine nucleoside triphosphate <=> 2,5-Diaminopyrimidine nucleoside triphosphate. Formamidopyrimidine nucleoside triphosphate + H2O <=> 2,5-Diaminopyrimidine nucleoside triphosphate + Formate (R05046, EC 3.5.4.16). Catalysed by GTP cyclohydrolase IA: 111414554, 111414558.
3) 2,5-Diaminopyrimidine nucleoside triphosphate <=> 2,5-Diamino-6-(5'-triphosphoryl-3',4'-trihydroxy-2'-oxopentyl)-amino-4-oxopyrimidine (R05048, EC 3.5.4.16). Catalysed by GTP cyclohydrolase IA: 111414554, 111414558.
4) 2,5-Diamino-6-(5'-triphosphoryl-3',4'-trihydroxy-2'-oxopentyl)-amino-4-oxopyrimidine <=> 7,8-Dihydroneopterin 3'-triphosphate. 7,8-Dihydroneopterin 3'-triphosphate + H2O <=> 2,5-Diamino-6-(5'-triphosphoryl-3',4'-trihydroxy-2'-oxopentyl)-amino-4-oxopyrimidine (R04639, EC 3.5.4.16). Catalysed by GTP cyclohydrolase IA: 111414554, 111414558.
5) 7,8-Dihydroneopterin 3'-triphosphate <=> 6-Pyruvoyltetrahydropterin. 7,8-Dihydroneopterin 3'-triphosphate <=> 6-Pyruvoyltetrahydropterin + Triphosphate (R04286, EC 4.2.3.12). Catalysed by 6-pyruvoyltetrahydropterin/6-carboxytetrahydropterin synthase: purple (111414982).
6) 6-Pyruvoyltetrahydropterin <=> Tetrahydrobiopterin. Tetrahydrobiopterin + 2 NADP+ <=> 6-Pyruvoyltetrahydropterin + 2 NADPH + 2 H+ (R08208, EC 1.1.1.153). Catalysed by sepiapterin reductase: Sptr (111426509).

[Pyrimidine deoxyribonucleotide biosynthesis, UDP => dTTP (module M00938, complete in this genome)]
1) UDP <=> dUDP. Reaction R02018 (111419477, RnrS), as in step 7 of module M00053.
2) dUDP <=> dUTP. Reaction R02331 (111417244, nmdyn-D7, 111422323, 111426147, awd), as in step 8 of module M00053.
3) dUTP <=> dUMP. dUTP + H2O <=> dUMP + Diphosphate (R02100, EC 3.6.1.23). Catalysed by dUTP diphosphatase: dUTPase (111413067).
4) dUMP <=> dTMP. dUMP + 5,10-Methylenetetrahydrofolate <=> Dihydrofolate + dTMP (R02101, EC 2.1.1.45). Catalysed by thymidylate synthase: 111427366.
5) dTMP <=> dTDP. ATP + dTMP <=> ADP + dTDP (R02094, EC 2.7.4.9). Catalysed by dTMP kinase: 111420413.
6) dTDP <=> dTTP. ATP + dTDP <=> ADP + dTTP (R02093, EC 2.7.4.6). Catalysed by nucleoside-diphosphate kinase: 111417244, nmdyn-D7, 111422323, 111426147, awd.

[Guanine ribonucleotide biosynthesis, IMP => GDP,GTP (module M00050, complete in this genome)]
1) IMP <=> Xanthosine 5'-phosphate. IMP + NAD+ + H2O <=> Xanthosine 5'-phosphate + NADH + H+ (R01130, EC 1.1.1.205). Catalysed by IMP dehydrogenase: ras (111425252).
2) Xanthosine 5'-phosphate <=> GMP. ATP + Xanthosine 5'-phosphate + Ammonia <=> AMP + Diphosphate + GMP (R01230, EC 6.3.5.2). Catalysed by GMP synthase (glutamine-hydrolysing): bur (111418273). Alternatively: ATP + Xanthosine 5'-phosphate + L-Glutamine + H2O <=> AMP + Diphosphate + GMP + L-Glutamate (R01231, EC 6.3.5.2). Catalysed by GMP synthase (glutamine-hydrolysing): bur.
3) GMP <=> GDP. ATP + GMP <=> ADP + GDP (R00332, EC 2.7.4.8). Catalysed by guanylate kinase: 111414882.
4) GDP <=> GTP. ATP + GDP <=> ADP + GTP (R00330, EC 2.7.4.6). Catalysed by nucleoside-diphosphate kinase: 111417244, nmdyn-D7, 111422323, 111426147, awd.

[Pyrimidine ribonucleotide biosynthesis, UMP => UDP/UTP,CDP/CTP (module M00052, complete in this genome)]
1) UMP <=> UDP. ATP + UMP <=> ADP + UDP (R00158, EC 2.7.4.14). Catalysed by UMP-CMP kinase: Dak1 (111425322); UMP-CMP kinase 2, mitochondrial: 111417483.
2) UDP <=> UTP. ATP + UDP <=> ADP + UTP (R00156, EC 2.7.4.6). Catalysed by nucleoside-diphosphate kinase: 111417244, nmdyn-D7, 111422323, 111426147, awd.
3) UTP <=> CTP. ATP + UTP + Ammonia <=> ADP + Orthophosphate + CTP (R00571, EC 6.3.4.2). Catalysed by CTP synthase: Ctps (111428398). Alternatively: ATP + UTP + L-Glutamine + H2O <=> ADP + Orthophosphate + CTP + L-Glutamate (R00573, EC 6.3.4.2). Catalysed by CTP synthase: Ctps.
4) CTP <=> CDP. ATP + CDP <=> ADP + CTP (R00570, EC 2.7.4.6). Catalysed by nucleoside-diphosphate kinase: 111417244, nmdyn-D7, 111422323, 111426147, awd.

[C1-unit interconversion, eukaryotes (module M00141, complete in this genome)]
1) Tetrahydrofolate <=> 5,10-Methylenetetrahydrofolate. 5,10-Methylenetetrahydrofolate + Glycine + H2O <=> Tetrahydrofolate + L-Serine (R00945, EC 2.1.2.1). Catalysed by glycine hydroxymethyltransferase: Shmt (111426577).
2) 5,10-Methylenetetrahydrofolate <=> 5,10-Methenyltetrahydrofolate. 5,10-Methylenetetrahydrofolate + NADP+ <=> 5,10-Methenyltetrahydrofolate + NADPH (R01220, EC 1.5.1.5). Catalysed by methylenetetrahydrofolate dehydrogenase (NADP+) / methenyltetrahydrofolate cyclohydrolase / formyltetrahydrofolate synthetase: 111422780, 111422876. Alternatively: 5,10-Methylenetetrahydrofolate + NAD+ <=> 5,10-Methenyltetrahydrofolate + NADH (R01218, EC 1.5.1.15). Catalysed by methylenetetrahydrofolate dehydrogenase(NAD+) / 5,10-methenyltetrahydrofolate cyclohydrolase: Nmdmc (111413606).
3) 5,10-Methenyltetrahydrofolate <=> 10-Formyltetrahydrofolate. 5,10-Methenyltetrahydrofolate + H2O <=> 10-Formyltetrahydrofolate + H+ (R01655, EC 3.5.4.9). Catalysed by methylenetetrahydrofolate dehydrogenase (NADP+) / methenyltetrahydrofolate cyclohydrolase / formyltetrahydrofolate synthetase: 111422780, 111422876; methylenetetrahydrofolate dehydrogenase(NAD+) / 5,10-methenyltetrahydrofolate cyclohydrolase: Nmdmc.
4) 10-Formyltetrahydrofolate <=> Tetrahydrofolate. Tetrahydrofolate + Formate + ATP <=> ADP + Orthophosphate + 10-Formyltetrahydrofolate (R00943, EC 6.3.4.3). Catalysed by methylenetetrahydrofolate dehydrogenase (NADP+) / methenyltetrahydrofolate cyclohydrolase / formyltetrahydrofolate synthetase: 111422780, 111422876.

[Tyrosine degradation, tyrosine => homogentisate (module M00044, complete in this genome)]
1) L-Tyrosine <=> 3-(4-Hydroxyphenyl)pyruvate. L-Tyrosine + 2-Oxoglutarate <=> 3-(4-Hydroxyphenyl)pyruvate + L-Glutamate (R00734, EC 2.6.1.1, 2.6.1.5). Catalysed by tyrosine aminotransferase: Tat (111424897); aspartate aminotransferase, cytoplasmic: Got1 (111417846), 111422407; aspartate aminotransferase, mitochondrial: 111417213, 111426273, Got2 (111427818).
2) 3-(4-Hydroxyphenyl)pyruvate <=> Homogentisate. 3-(4-Hydroxyphenyl)pyruvate + Oxygen <=> Homogentisate + CO2 (R02521, EC 1.13.11.27). Catalysed by 4-hydroxyphenylpyruvate dioxygenase: 111428774, 111428814.
3) Homogentisate <=> 4-Maleylacetoacetate. Homogentisate + Oxygen <=> 4-Maleylacetoacetate (R02519, EC 1.13.11.5). Catalysed by homogentisate 1,2-dioxygenase: hgo (111426402).
4) 4-Maleylacetoacetate <=> 4-Fumarylacetoacetate (R03181, EC 5.2.1.2). Catalysed by maleylacetoacetate isomerase: 111414680, 111429524.
5) 4-Fumarylacetoacetate <=> Acetoacetate + Fumarate. Acetoacetate + Fumarate <=> 4-Fumarylacetoacetate + H2O (R01364, EC 3.7.1.2). Catalysed by fumarylacetoacetase: Faa (111423837).

[Coenzyme A biosynthesis, pantothenate => CoA (module M00120, complete in this genome)]
1) Pantothenate <=> D-4'-Phosphopantothenate. ATP + Pantothenate <=> ADP + D-4'-Phosphopantothenate (R03018, EC 2.7.1.33). Catalysed by type II pantothenate kinase: 111422023.
2) D-4'-Phosphopantothenate <=> (R)-4'-Phosphopantothenoyl-L-cysteine. ATP + D-4'-Phosphopantothenate + L-Cysteine <=> AMP + Diphosphate + (R)-4'-Phosphopantothenoyl-L-cysteine (R04230, EC 6.3.2.51). Catalysed by phosphopantothenate---cysteine ligase (ATP): Ppcs (111428402).
3) (R)-4'-Phosphopantothenoyl-L-cysteine <=> Pantetheine 4'-phosphate. (R)-4'-Phosphopantothenoyl-L-cysteine <=> Pantetheine 4'-phosphate + CO2 (R03269, EC 4.1.1.36). Catalysed by phosphopantothenoylcysteine decarboxylase: Ppcdc (111416352).
4) Pantetheine 4'-phosphate <=> Dephospho-CoA. ATP + Pantetheine 4'-phosphate <=> Diphosphate + Dephospho-CoA (R03035, EC 2.7.7.3). Catalysed by phosphopantetheine adenylyltransferase / dephospho-CoA kinase: 111419386.
5) Dephospho-CoA <=> CoA. ATP + Dephospho-CoA <=> ADP + CoA (R00130, EC 2.7.1.24). Catalysed by phosphopantetheine adenylyltransferase / dephospho-CoA kinase: 111419386.

[Sphingosine biosynthesis (module M00099, complete in this genome)]
1) Palmitoyl-CoA <=> 3-Dehydrosphinganine. Palmitoyl-CoA + L-Serine <=> 3-Dehydrosphinganine + CoA + CO2 (R01281, EC 2.3.1.50). Catalysed by serine palmitoyltransferase: 111413899, 111422111.
2) 3-Dehydrosphinganine <=> Sphinganine. Sphinganine + NADP+ <=> 3-Dehydrosphinganine + NADPH + H+ (R02978, EC 1.1.1.102). Catalysed by 3-dehydrosphinganine reductase: Kdsr (111414213), 111428643.
3) Sphinganine <=> Dihydroceramide. Acyl-CoA + Sphinganine <=> CoA + Dihydroceramide (R06517, EC 2.3.1.291). Catalysed by sphingoid base N-palmitoyltransferase: 111416207.
4) Dihydroceramide <=> N-Acylsphingosine. Dihydroceramide + 2 Ferrocytochrome b5 + Oxygen + 2 H+ <=> N-Acylsphingosine + 2 Ferricytochrome b5 + 2 H2O (R06519, EC 1.14.19.17). Catalysed by sphingolipid 4-desaturase/C4-monooxygenase: ifc (111414128).
5) N-Acylsphingosine <=> Sphingosine. N-Acylsphingosine + H2O <=> Fatty acid + Sphingosine (R01494, EC 3.5.1.23). Catalysed by alkaline ceramidase: 111414971; neutral ceramidase: 111428319.

[Molybdenum cofactor biosynthesis, GTP => molybdenum cofactor (module M00880, complete in this genome)]
1) GTP <=> (8S)-3',8-Cyclo-7,8-dihydroguanosine 5'-triphosphate. GTP + S-Adenosyl-L-methionine + Reduced acceptor <=> (8S)-3',8-Cyclo-7,8-dihydroguanosine 5'-triphosphate + 5'-Deoxyadenosine + L-Methionine + Acceptor (R09394, EC 4.1.99.22). Catalysed by GTP 3',8-cyclase / cyclic pyranopterin monophosphate synthase: Mocs1 (111414449).
